AGORA2 Staphylococcus aureus subsp aureus ATCC 51811: Inositol phosphate metabolism
Organism: Staphylococcus aureus subsp aureus ATCC 51811
3 reactions and 1 gene.

- H2O + 1D-myo-inositol 1-phosphate(2-) => myo-inositol + phosphate in the cytosol. Myo-Inositol 1-Phosphatase (EC 3.1.3.25), encoded by HMPREF0782_RS08065. Rhea 27673; KEGG R01185; MetaNetX MNXR101570.
- H2O + 1D-myo-inositol 3-phosphate(2-) => myo-inositol + phosphate in the cytosol. Myo-Inositol 3-Phosphatase (EC 3.1.3.25), encoded by HMPREF0782_RS08065. Rhea 30742; KEGG R01187; MetaNetX MNXR101574.
- H2O + 1D-myo-inositol 4-phosphate(2-) => myo-inositol + phosphate in the cytosol. Myo-Inositol 4-Phosphatase (EC 3.1.3.25), encoded by HMPREF0782_RS08065. Rhea 30738; KEGG R01186; MetaNetX MNXR101579.